Alanine and aspartate metabolism in Prevotella pallens ATCC 700821
Subsystem of Prevotella_pallens_ATCC_700821 (opencobra/cobratoolbox), a genome-scale metabolic model of Prevotella pallens ATCC 700821. It holds 5 reactions and 6 genes.

1. Alanine Racemase, EC 5.1.1.1
   L-alanine <=> D-alanine  (cytosol)
   Genes: 997353.4.peg.712

2. D-alanine--D-alanine ligase (EC 6.3.2.4)
   2 D-alanine + ATP => ADP + D-Alanyl-D-alanine + H+ + phosphate  (cytosol)
   Genes: unknown gene

3. N-Acetyl-L-Aspartate Amidohydrolase, EC 3.5.1.14, 3.5.1.15
   N-acetyl-L-aspartate(2-) + H2O => acetate + L-aspartate(1-)  (cytosol)
   Genes: g.28900.CDS.974

4. L-aspartase, EC 4.3.1.1
   L-aspartate(1-) => Fumarate + Ammonium  (cytosol)
   Genes: 997353.4.peg.1164 or 997353.4.peg.1165

5. L-Asparagine Amidohydrolase / Cyanoamino Acid Metabolism / Nitrogen Metabolism Ec:3.5.1.1 Ec:3.5.1.38
   L-asparagine + H2O => L-aspartate(1-) + Ammonium  (cytosol)
   Genes: 997353.4.peg.1458 or 997353.4.peg.557

Genes: 997353.4.peg.712, 997353.4.peg.1164, 997353.4.peg.1165, g.28900.CDS.974, 997353.4.peg.1458, 997353.4.peg.557